Biosynthesis of secondary metabolites - Vreelandella piezotolerans (part 2 of 3)
KEGG pathway hpiz01110
Organism: Vreelandella piezotolerans (Prokaryotes > Bacteria > other Gammaproteobacteria > Vreelandella)
Derived from the reference map by orthology, which does not show that the pathway is active here.

Menaquinone biosynthesis, chorismate (+ polyprenyl-PP) => menaquinol (module M00116, partly present)
8. 1,4-Dihydroxy-2-naphthoate + all-trans-Polyprenyl diphosphate <=> Demethylmenaquinol. all-trans-Polyprenyl diphosphate + 1,4-Dihydroxy-2-naphthoate <=> Demethylmenaquinol + Diphosphate + CO2 (R10757, EC 2.5.1.74). Catalysed by 1,4-dihydroxy-2-naphthoate polyprenyltransferase: menA (GYM47_15775).
9. Demethylmenaquinol <=> Menaquinol. Demethylmenaquinol + S-Adenosyl-L-methionine <=> Menaquinol + S-Adenosyl-L-homocysteine (R09736, EC 2.1.1.163). Catalysed by demethylmenaquinone methyltransferase / 2-methoxy-6-polyprenyl-1,4-benzoquinol methylase: ubiE.

C5 isoprenoid biosynthesis, non-mevalonate pathway (module M00096, partly present)
1. D-Glyceraldehyde 3-phosphate + Pyruvate <=> 1-Deoxy-D-xylulose 5-phosphate. Pyruvate + D-Glyceraldehyde 3-phosphate <=> 1-Deoxy-D-xylulose 5-phosphate + CO2 (R05636, EC 2.2.1.7). Catalysed by 1-deoxy-D-xylulose-5-phosphate synthase: dxs (GYM47_16655).
2. 1-Deoxy-D-xylulose 5-phosphate <=> 2-C-Methyl-D-erythritol 4-phosphate. 2-C-Methyl-D-erythritol 4-phosphate + NADP+ <=> 1-Deoxy-D-xylulose 5-phosphate + NADPH + H+ (R05688, EC 1.1.1.267). Catalysed by 1-deoxy-D-xylulose-5-phosphate reductoisomerase: GYM47_02710.
3. 2-C-Methyl-D-erythritol 4-phosphate <=> 4-(Cytidine 5'-diphospho)-2-C-methyl-D-erythritol. 2-C-Methyl-D-erythritol 4-phosphate + CTP <=> 4-(Cytidine 5'-diphospho)-2-C-methyl-D-erythritol + Diphosphate (R05633, EC 2.7.7.60). Catalysed by 2-C-methyl-D-erythritol 4-phosphate cytidylyltransferase: GYM47_13395.
4. 4-(Cytidine 5'-diphospho)-2-C-methyl-D-erythritol <=> 2-Phospho-4-(cytidine 5'-diphospho)-2-C-methyl-D-erythritol. 4-(Cytidine 5'-diphospho)-2-C-methyl-D-erythritol + ATP <=> 2-Phospho-4-(cytidine 5'-diphospho)-2-C-methyl-D-erythritol + ADP (R05634, EC 2.7.1.148). Catalysed by 4-diphosphocytidyl-2-C-methyl-D-erythritol kinase: ispE (GYM47_05910).
5. 2-Phospho-4-(cytidine 5'-diphospho)-2-C-methyl-D-erythritol <=> 2-C-Methyl-D-erythritol 2,4-cyclodiphosphate. 2-Phospho-4-(cytidine 5'-diphospho)-2-C-methyl-D-erythritol <=> 2-C-Methyl-D-erythritol 2,4-cyclodiphosphate + CMP (R05637, EC 4.6.1.12). Catalysed by 2-C-methyl-D-erythritol 2,4-cyclodiphosphate synthase: ispF (GYM47_13390).
6. 2-C-Methyl-D-erythritol 2,4-cyclodiphosphate <=> 1-Hydroxy-2-methyl-2-butenyl 4-diphosphate. 2-C-Methyl-D-erythritol 2,4-cyclodiphosphate + 2 Reduced ferredoxin <=> 1-Hydroxy-2-methyl-2-butenyl 4-diphosphate + H2O + 2 Oxidized ferredoxin (R08689, EC 1.17.7.1). Catalysed by (E)-4-hydroxy-3-methylbut-2-enyl-diphosphate synthase: ispG (GYM47_03180). Alternatively: 1-Hydroxy-2-methyl-2-butenyl 4-diphosphate + H2O + Oxidized flavodoxin <=> 2-C-Methyl-D-erythritol 2,4-cyclodiphosphate + Reduced flavodoxin (R10859, EC 1.17.7.3). Catalysed by (E)-4-hydroxy-3-methylbut-2-enyl-diphosphate synthase: ispG.
7. 1-Hydroxy-2-methyl-2-butenyl 4-diphosphate <=> Isopentenyl diphosphate. 1-Hydroxy-2-methyl-2-butenyl 4-diphosphate + 2 Reduced ferredoxin + 2 H+ <=> Isopentenyl diphosphate + 2 Oxidized ferredoxin + H2O (R05884, EC 1.17.7.4). Catalysed by 4-hydroxy-3-methylbut-2-en-1-yl diphosphate reductase: ispH (GYM47_15020).
8. Isopentenyl diphosphate <=> Dimethylallyl diphosphate. Reaction R01123. No gene is listed for this step.

Lysine biosynthesis, DAP aminotransferase pathway, aspartate => lysine (module M00527, partly present)
1. L-Aspartate <=> 4-Phospho-L-aspartate. Reaction R00480 (GYM47_03670), as in step 1 of module M00018.
2. 4-Phospho-L-aspartate <=> L-Aspartate 4-semialdehyde. Reaction R02291 (asd), as in step 2 of module M00018.
3. L-Aspartate 4-semialdehyde <=> (2S,4S)-4-Hydroxy-2,3,4,5-tetrahydrodipicolinate. L-Aspartate 4-semialdehyde + Pyruvate <=> (2S,4S)-4-Hydroxy-2,3,4,5-tetrahydrodipicolinate + H2O (R10147, EC 4.3.3.7). Catalysed by 4-hydroxy-tetrahydrodipicolinate synthase: GYM47_12375, GYM47_14185.
4. (2S,4S)-4-Hydroxy-2,3,4,5-tetrahydrodipicolinate <=> 2,3,4,5-Tetrahydrodipicolinate. 2,3,4,5-Tetrahydrodipicolinate + NAD+ + H2O <=> (2S,4S)-4-Hydroxy-2,3,4,5-tetrahydrodipicolinate + NADH + H+ (R04198, EC 1.17.1.8). Catalysed by 4-hydroxy-tetrahydrodipicolinate reductase: dapB (GYM47_01690). Alternatively: 2,3,4,5-Tetrahydrodipicolinate + NADP+ + H2O <=> (2S,4S)-4-Hydroxy-2,3,4,5-tetrahydrodipicolinate + NADPH + H+ (R04199, EC 1.17.1.8). Catalysed by 4-hydroxy-tetrahydrodipicolinate reductase: dapB.
5. 2,3,4,5-Tetrahydrodipicolinate <=> LL-2,6-Diaminoheptanedioate. Reaction R07613. No gene is listed for this step.
6. LL-2,6-Diaminoheptanedioate <=> meso-2,6-Diaminoheptanedioate (R02735, EC 5.1.1.7). Catalysed by diaminopimelate epimerase: dapF (GYM47_17150).
7. meso-2,6-Diaminoheptanedioate <=> L-Lysine. meso-2,6-Diaminoheptanedioate <=> L-Lysine + CO2 (R00451, EC 4.1.1.20). Catalysed by diaminopimelate decarboxylase: GYM47_13055, lysA (GYM47_17155).

Ornithine-ammonia cycle (module M00978, partly present)
1. Ammonia <=> L-Glutamine. ATP + L-Glutamate + Ammonia <=> ADP + Orthophosphate + L-Glutamine (R00253, EC 6.3.1.2). Catalysed by glutamine synthetase: glnA (GYM47_01185).
2. L-Glutamine <=> Carbamoyl phosphate. 2 ATP + L-Glutamine + HCO3- + H2O <=> 2 ADP + Orthophosphate + L-Glutamate + Carbamoyl phosphate (R00575, EC 6.3.5.5). Catalysed by carbamoyl-phosphate synthase large subunit: carB (GYM47_01700); carbamoyl-phosphate synthase small subunit: carA (GYM47_01695).
3. Carbamoyl phosphate <=> L-Citrulline. Carbamoyl phosphate + L-Ornithine <=> Orthophosphate + L-Citrulline (R01398, EC 2.1.3.3). Catalysed by ornithine carbamoyltransferase: argF (GYM47_06280).
4. L-Citrulline <=> N-(L-Arginino)succinate. ATP + L-Citrulline + L-Aspartate <=> AMP + Diphosphate + N-(L-Arginino)succinate (R01954, EC 6.3.4.5). Catalysed by argininosuccinate synthase: GYM47_09235.
5. N-(L-Arginino)succinate <=> L-Arginine. N-(L-Arginino)succinate <=> Fumarate + L-Arginine (R01086, EC 4.3.2.1). Catalysed by argininosuccinate lyase: argH (GYM47_17165).
6. L-Arginine <=> CO2 + Ammonia. Reaction R13308. No gene is listed for this step.

C10-C20 isoprenoid biosynthesis, bacteria (module M00364, partly present)
1. Dimethylallyl diphosphate + Isopentenyl diphosphate <=> Geranyl diphosphate. Dimethylallyl diphosphate + Isopentenyl diphosphate <=> Diphosphate + Geranyl diphosphate (R01658, EC 2.5.1.1). Catalysed by geranylgeranyl diphosphate synthase, type II: ispA (GYM47_16650).
2. Geranyl diphosphate + Isopentenyl diphosphate <=> trans,trans-Farnesyl diphosphate. Geranyl diphosphate + Isopentenyl diphosphate <=> Diphosphate + trans,trans-Farnesyl diphosphate (R02003, EC 2.5.1.10). Catalysed by geranylgeranyl diphosphate synthase, type II: ispA.
3. trans,trans-Farnesyl diphosphate + Isopentenyl diphosphate <=> Geranylgeranyl diphosphate. trans,trans-Farnesyl diphosphate + Isopentenyl diphosphate <=> Diphosphate + Geranylgeranyl diphosphate (R02061, EC 2.5.1.29). Catalysed by geranylgeranyl diphosphate synthase, type II: ispA.

Tyrosine biosynthesis, chorismate => arogenate => tyrosine (module M00040, partly present)
1. Chorismate <=> Prephenate (R01715, EC 5.4.99.5). Catalysed by chorismate mutase / prephenate dehydratase: pheA (GYM47_09115).
2. Prephenate <=> L-Arogenate. Reaction R01731. No gene is listed for this step.
3. L-Arogenate <=> L-Tyrosine. L-Arogenate + NAD+ <=> L-Tyrosine + CO2 + NADH + H+ (R00732, EC 1.3.1.43). Catalysed by cyclohexadieny/prephenate dehydrogenase / 3-phosphoshikimate 1-carboxyvinyltransferase: GYM47_09110.

Further reactions
  3-Oxo-OPC8-CoA <=> OPC6-CoA. OPC6-CoA + Acetyl-CoA <=> CoA + 3-Oxo-OPC8-CoA (R07891, EC 2.3.1.16). Catalysed by acetyl-CoA acyltransferase: fadA (GYM47_06615).
  3-Oxo-OPC6-CoA <=> OPC4-CoA. OPC4-CoA + Acetyl-CoA <=> CoA + 3-Oxo-OPC6-CoA (R07895, EC 2.3.1.16). Catalysed by acetyl-CoA acyltransferase: fadA.
  3-Oxo-OPC4-CoA <=> (+)-7-Isojasmonic acid CoA. (+)-7-Isojasmonic acid CoA + Acetyl-CoA <=> CoA + 3-Oxo-OPC4-CoA (R07899, EC 2.3.1.16). Catalysed by acetyl-CoA acyltransferase: fadA.
  Acetyl-CoA <=> Acetoacetyl-CoA. 2 Acetyl-CoA <=> CoA + Acetoacetyl-CoA (R00238, EC 2.3.1.16, 2.3.1.9). Catalysed by acetyl-CoA C-acetyltransferase: GYM47_01795, GYM47_06465, GYM47_06570; acetyl-CoA acyltransferase: fadA.
  trans-Anhydromevalonate 5-phosphate <=> Isopentenyl phosphate. trans-Anhydromevalonate 5-phosphate <=> Isopentenyl phosphate + CO2 (R12895, EC 4.1.1.126). Catalysed by flavin prenyltransferase: GYM47_07300.
  (5S,6S)-6-Amino-5-hydroxycyclohexa-1,3-diene-1-carboxylate <=> (1R,6S)-6-Amino-5-oxocyclohex-2-ene-1-carboxylate (R09707, EC 5.3.3.17). Catalysed by trans-2,3-dihydro-3-hydroxyanthranilate isomerase: GYM47_15630.
  D-Mannose 6-phosphate <=> D-Mannose 1-phosphate (R01818, EC 5.4.2.8). Catalysed by phosphomannomutase / phosphoglucomutase: GYM47_02585.
  D-Mannose 1-phosphate <=> GDP-mannose. GTP + D-Mannose 1-phosphate <=> Diphosphate + GDP-mannose (R00885, EC 2.7.7.13). Catalysed by mannose-1-phosphate guanylyltransferase: GYM47_04735.
  Uroporphyrinogen III <=> Precorrin 2. 2 S-Adenosyl-L-methionine + Uroporphyrinogen III <=> 2 S-Adenosyl-L-homocysteine + Precorrin 2 (R03194, EC 2.1.1.107). Catalysed by uroporphyrin-III C-methyltransferase: cobA (GYM47_04215), cobA (GYM47_07690); uroporphyrin-III C-methyltransferase: GYM47_17185.
  Anthraniloyl-CoA <=> 2-Methylquinolin-4-ol. Anthraniloyl-CoA + 2 Malonyl-CoA <=> 2-Methylquinolin-4-ol + 3 CO2 + 3 CoA (R12049, EC 2.3.1.-). Catalysed by acyl carrier protein: acpP (GYM47_10380).
  Indoleglycerol phosphate <=> Indole. Indoleglycerol phosphate <=> Indole + D-Glyceraldehyde 3-phosphate (R02340, EC 4.2.1.20). Catalysed by tryptophan synthase alpha chain: GYM47_07615, GYM47_12400; tryptophan synthase beta chain: trpB.
  L-Methionine <=> S-Adenosyl-L-methionine. Orthophosphate + Diphosphate + S-Adenosyl-L-methionine <=> ATP + L-Methionine + H2O (R00177, EC 2.5.1.6). Catalysed by S-adenosylmethionine synthetase: GYM47_00305.
  2-[(2-Aminoethylcarbamoyl)methyl]-2-hydroxybutanedioate <=> 2-[(L-Alanin-3-ylcarbamoyl)methyl]-3-(2-aminoethylcarbamoyl)-2-hydroxypropanoate. ATP + 2-[(2-Aminoethylcarbamoyl)methyl]-2-hydroxybutanedioate + L-2,3-Diaminopropanoate <=> AMP + Diphosphate + 2-[(L-Alanin-3-ylcarbamoyl)methyl]-3-(2-aminoethylcarbamoyl)-2-hydroxypropanoate (R12311, EC 6.3.2.55). Catalysed by 2-[(L-alanin-3-ylcarbamoyl)methyl]-3-(2-aminoethylcarbamoyl)-2-hydroxypropanoate/diaminobutyryl-citryl-ethanolamine synthase: GYM47_13050.
  2-[(L-Alanin-3-ylcarbamoyl)methyl]-3-(2-aminoethylcarbamoyl)-2-hydroxypropanoate <=> Staphyloferrin B. ATP + 2-[(L-Alanin-3-ylcarbamoyl)methyl]-3-(2-aminoethylcarbamoyl)-2-hydroxypropanoate + 2-Oxoglutarate <=> AMP + Diphosphate + Staphyloferrin B (R12312, EC 6.3.2.56). Catalysed by staphyloferrin B/achromobactin synthase: GYM47_13040.
  L-Serine <=> O-Acetyl-L-serine. L-Serine + Acetyl-CoA <=> O-Acetyl-L-serine + CoA (R00586, EC 2.3.1.30). Catalysed by serine O-acetyltransferase: cysE (GYM47_03220).
  dTDP-4-dehydro-beta-L-rhamnose <=> dTDP-L-rhamnose. dTDP-L-rhamnose + NADP+ <=> dTDP-4-dehydro-beta-L-rhamnose + NADPH + H+ (R02777, EC 1.1.1.133). Catalysed by dTDP-4-dehydrorhamnose reductase: GYM47_00720.
  Prephenate <=> Phenylpyruvate. Prephenate <=> Phenylpyruvate + H2O + CO2 (R01373, EC 4.2.1.51). Catalysed by chorismate mutase / prephenate dehydratase: pheA.
  Phenylpyruvate <=> L-Phenylalanine. L-Phenylalanine + 2-Oxoglutarate <=> Phenylpyruvate + L-Glutamate (R00694, EC 2.6.1.1, 2.6.1.9). Catalysed by aspartate aminotransferase: GYM47_07675; histidinol-phosphate aminotransferase: GYM47_03320, GYM47_14740.
  L-Arogenate <=> L-Phenylalanine. L-Arogenate <=> L-Phenylalanine + H2O + CO2 (R00691, EC 4.2.1.51). Catalysed by chorismate mutase / prephenate dehydratase: pheA.
  3-Dehydroshikimate <=> 3,4-Dihydroxybenzoate. 3-Dehydroshikimate <=> 3,4-Dihydroxybenzoate + H2O (R01627, EC 4.2.1.118). Catalysed by 3-dehydroshikimate dehydratase: GYM47_17280.
  L-Glutamate + L-Cysteine => gamma-L-Glutamyl-L-cysteine. ATP + L-Glutamate + L-Cysteine <=> ADP + Orthophosphate + gamma-L-Glutamyl-L-cysteine (R00894, EC 6.3.2.2). Catalysed by glutamate---cysteine ligase: GYM47_11590.
  trans,trans-Farnesyl diphosphate <=> di-trans,poly-cis-Undecaprenyl diphosphate. trans,trans-Farnesyl diphosphate + 8 Isopentenyl diphosphate <=> di-trans,poly-cis-Undecaprenyl diphosphate + 8 Diphosphate (R06447, EC 2.5.1.31). Catalysed by undecaprenyl diphosphate synthase: uppS (GYM47_02700).
  trans,trans-Farnesyl diphosphate <=> all-trans-Octaprenyl diphosphate. trans,trans-Farnesyl diphosphate + 5 Isopentenyl diphosphate <=> all-trans-Octaprenyl diphosphate + 5 Diphosphate (R09248, EC 2.5.1.90). Catalysed by octaprenyl-diphosphate synthase: ispB (GYM47_01325).
  Acyl-carrier protein + Malonyl-CoA <=> Malonyl-[acyl-carrier protein]. Malonyl-CoA + Acyl-carrier protein <=> CoA + Malonyl-[acyl-carrier protein] (R01626, EC 2.3.1.39). Catalysed by [acyl-carrier-protein] S-malonyltransferase: fabD (GYM47_10390).
  Acetyl-CoA <=> Malonyl-CoA. ATP + Acetyl-CoA + HCO3- <=> ADP + Orthophosphate + Malonyl-CoA (R00742, EC 6.4.1.2). Catalysed by acetyl-CoA carboxylase, biotin carboxylase subunit: accC (GYM47_09270); acetyl-CoA carboxylase carboxyl transferase subunit alpha: accA (GYM47_02760); acetyl-CoA carboxylase carboxyl transferase subunit beta: GYM47_07620; acetyl-CoA carboxylase biotin carboxyl carrier protein: GYM47_09265.
  Acetaldehyde <=> Acetate. Acetaldehyde + NAD+ + H2O <=> Acetate + NADH + H+ (R00710, EC 1.2.1.3). Catalysed by aldehyde dehydrogenase (NAD+): GYM47_15910.
  Acetate <=> Acetyl-CoA. ATP + Acetate + CoA <=> AMP + Diphosphate + Acetyl-CoA (R00235, EC 6.2.1.1). Catalysed by acetyl-CoA synthetase: GYM47_06475, acs (GYM47_14110).
  Propanoyl-CoA + Acetyl-CoA <=> 2-Methylacetoacetyl-CoA. Propanoyl-CoA + Acetyl-CoA <=> CoA + 2-Methylacetoacetyl-CoA (R00927, EC 2.3.1.16). Catalysed by acetyl-CoA acyltransferase: fadA.
  Acetaldehyde <=> Acetate. Acetaldehyde + NADP+ + H2O <=> Acetate + NADPH + H+ (R00711, EC 1.2.1.-). Catalysed by aldehyde dehydrogenase: GYM47_13720.
  Malonyl-CoA <=> Dodecanoyl-[acyl-carrier protein]. Malonyl-CoA + Acetyl-CoA <=> Dodecanoyl-[acyl-carrier protein] (R11671). Catalysed by 3-oxoacyl-[acyl-carrier protein] reductase: GYM47_09330, fabG (GYM47_10385), GYM47_17295; [acyl-carrier-protein] S-malonyltransferase: fabD.
  L-Aspartate <=> Oxaloacetate. L-Aspartate + 2-Oxoglutarate <=> Oxaloacetate + L-Glutamate (R00355, EC 2.6.1.1). Catalysed by aspartate aminotransferase: GYM47_07675.
  Oxaloacetate <=> Phosphoenolpyruvate. ATP + Oxaloacetate <=> ADP + Phosphoenolpyruvate + CO2 (R00341, EC 4.1.1.49). Catalysed by phosphoenolpyruvate carboxykinase (ATP): GYM47_11605.
  Pyruvate <=> Phosphoenolpyruvate. ATP + Pyruvate + H2O <=> AMP + Phosphoenolpyruvate + Orthophosphate (R00199, EC 2.7.9.2). Catalysed by pyruvate, water dikinase: ppsA (GYM47_07870).
  Pyruvate <=> Phosphoenolpyruvate. ATP + Pyruvate <=> ADP + Phosphoenolpyruvate (R00200, EC 2.7.1.40). Catalysed by pyruvate kinase: pyk (GYM47_06845), pyk (GYM47_13810).
  Pyruvate <=> Acetyl-CoA. Pyruvate + CoA + NAD+ <=> Acetyl-CoA + CO2 + NADH + H+ (R00209, EC 1.2.1.104). Catalysed by pyruvate dehydrogenase E1 component: aceE (GYM47_14150); dihydrolipoyl dehydrogenase: lpdA; pyruvate dehydrogenase E2 component (dihydrolipoyllysine-residue acetyltransferase): aceF (GYM47_14145).
  4-Coumarate <=> 4-Hydroxystyrene. 4-Coumarate <=> 4-Hydroxystyrene + CO2 (R02952, EC 4.1.1.102). Catalysed by flavin prenyltransferase: GYM47_07300.
  Sinapyl alcohol <=> Syringyl lignin (R03919, EC 1.11.1.21). Catalysed by catalase-peroxidase: katG (GYM47_16070).
  L-Tyrosine <=> 3-(4-Hydroxyphenyl)pyruvate. L-Tyrosine + 2-Oxoglutarate <=> 3-(4-Hydroxyphenyl)pyruvate + L-Glutamate (R00734, EC 2.6.1.1, 2.6.1.9). Catalysed by aspartate aminotransferase: GYM47_07675; histidinol-phosphate aminotransferase: GYM47_03320, GYM47_14740.
  Coniferyl alcohol <=> Guaiacyl lignin (R02596, EC 1.11.1.21). Catalysed by catalase-peroxidase: katG.
  4-Coumaryl alcohol <=> p-Hydroxyphenyl lignin (R04007, EC 1.11.1.21). Catalysed by catalase-peroxidase: katG.
  Dimethylallyl diphosphate <=> tRNA containing 6-isopentenyladenosine. Dimethylallyl diphosphate + tRNA adenine <=> Diphosphate + tRNA containing 6-isopentenyladenosine (R01122, EC 2.5.1.75). Catalysed by tRNA dimethylallyltransferase: miaA (GYM47_10920).
  Dimethylallyl diphosphate <=> 1-Hydroxy-2-methyl-2-butenyl 4-diphosphate. Dimethylallyl diphosphate + 2 Oxidized ferredoxin + H2O <=> 1-Hydroxy-2-methyl-2-butenyl 4-diphosphate + 2 Reduced ferredoxin + 2 H+ (R08210, EC 1.17.7.4). Catalysed by 4-hydroxy-3-methylbut-2-en-1-yl diphosphate reductase: ispH.
  Menaquinone <=> Menaquinol. Menaquinone + H+ + NADH <=> Menaquinol + NAD+ (R02964, EC 1.6.5.2). Catalysed by NAD(P)H dehydrogenase (quinone): wrbA (GYM47_08595), wrbA (GYM47_12180).
  Phylloquinol <=> Phylloquinone. Phylloquinone + NADH + H+ <=> Phylloquinol + NAD+ (R03816, EC 1.6.5.2). Catalysed by NAD(P)H dehydrogenase (quinone): wrbA.
  L-Valine <=> 3-Methyl-2-oxobutanoic acid. L-Valine + Pyruvate <=> 3-Methyl-2-oxobutanoic acid + L-Alanine (R01215, EC 2.6.1.66). Catalysed by alanine-synthesizing transaminase: GYM47_05420.
  2-Oxoglutarate <=> Succinyl-CoA. 2-Oxoglutarate + CoA + NAD+ <=> Succinyl-CoA + CO2 + NADH + H+ (R08549, EC 1.2.1.105). Catalysed by 2-oxoglutarate dehydrogenase E1 component: GYM47_05120; dihydrolipoyl dehydrogenase: lpdA; 2-oxoglutarate dehydrogenase E2 component (dihydrolipoamide succinyltransferase): odhB (GYM47_05125).
  L-Glutamate <=> 2-Oxoglutarate. 2 L-Glutamate + NADP+ <=> L-Glutamine + 2-Oxoglutarate + NADPH + H+ (R00114, EC 1.4.1.13). Catalysed by glutamate synthase (NADPH) large chain: gltB (GYM47_03615); glutamate synthase (NADPH) small chain: GYM47_03620.
  L-Glutamate <=> L-Glutamyl 5-phosphate. ATP + L-Glutamate <=> ADP + L-Glutamyl 5-phosphate (R00239, EC 2.7.2.11). Catalysed by glutamate 5-kinase: GYM47_01345.
  L-Glutamate <=> N-Acetyl-L-glutamate. Acetyl-CoA + L-Glutamate <=> CoA + N-Acetyl-L-glutamate (R00259, EC 2.3.1.1). Catalysed by glutamate N-acetyltransferase / amino-acid N-acetyltransferase: argJ (GYM47_10500); amino-acid N-acetyltransferase: argA (GYM47_03830).
  N-Acetyl-L-glutamate <=> N-Acetyl-L-glutamate 5-phosphate. ATP + N-Acetyl-L-glutamate <=> ADP + N-Acetyl-L-glutamate 5-phosphate (R02649, EC 2.7.2.8). Catalysed by acetylglutamate kinase: argB (GYM47_02580).
  L-Glutamate + L-Aspartate 4-semialdehyde <=> 2-Oxoglutarate + L-2,4-Diaminobutanoate (R06977, EC 2.6.1.76). Catalysed by diaminobutyrate-2-oxoglutarate transaminase: ectB (GYM47_08690).
  Uroporphyrinogen I <=> Coproporphyrinogen I. Uroporphyrinogen I <=> Coproporphyrinogen I + 4 CO2 (R04972, EC 4.1.1.37). Catalysed by uroporphyrinogen decarboxylase: hemE.
  Heme <=> Heme O. Heme + H2O + trans,trans-Farnesyl diphosphate <=> Heme O + Diphosphate (R07411, EC 2.5.1.141). Catalysed by heme o synthase: cyoE (GYM47_04510).
  Heme O <=> Heme A. Heme O + H2O + 2 Acceptor <=> Heme A + 2 Reduced acceptor (R07412, EC 1.17.99.9). Catalysed by heme a synthase: GYM47_08100.
  3-Phospho-D-glycerate <=> 3-Phospho-D-glyceroyl phosphate. ATP + 3-Phospho-D-glycerate <=> ADP + 3-Phospho-D-glyceroyl phosphate (R01512, EC 2.7.2.3). Catalysed by phosphoglycerate kinase: pgk (GYM47_00280).
  3-Phospho-D-glycerate <=> 3-Phosphonooxypyruvate. 3-Phospho-D-glycerate + NAD+ <=> 3-Phosphonooxypyruvate + NADH + H+ (R01513, EC 1.1.1.95). Catalysed by D-3-phosphoglycerate dehydrogenase / 2-oxoglutarate reductase: GYM47_16415, serA (GYM47_16640).
  L-Serine <=> Pyruvate. L-Serine <=> Pyruvate + Ammonia (R00220, EC 4.3.1.17, 4.3.1.19). Catalysed by L-serine dehydratase: GYM47_05760, GYM47_13240; threonine dehydratase: ilvA (GYM47_00135).
  L-Serine <=> O-Phospho-L-serine. O-Phospho-L-serine + H2O <=> L-Serine + Orthophosphate (R00582, EC 3.1.3.3). Catalysed by phosphoserine phosphatase: serB (GYM47_11085).
  O-Phospho-L-serine <=> 3-Phosphonooxypyruvate. O-Phospho-L-serine + 2-Oxoglutarate <=> 3-Phosphonooxypyruvate + L-Glutamate (R04173, EC 2.6.1.52). Catalysed by phosphoserine aminotransferase: serC (GYM47_09120).
  L-Cystathionine <=> L-Homocysteine. L-Cystathionine + H2O <=> L-Homocysteine + Ammonia + Pyruvate (R01286, EC 4.4.1.13). Catalysed by cysteine-S-conjugate beta-lyase: GYM47_01985.
  L-Homocysteine <=> L-Methionine. 5-Methyltetrahydrofolate + L-Homocysteine <=> Tetrahydrofolate + L-Methionine (R00946, EC 2.1.1.13). Catalysed by 5-methyltetrahydrofolate--homocysteine methyltransferase: metH (GYM47_08625).
  2-(2'-Methylthio)ethylmalic acid <=> 3-(2'-Methylthio)ethylmalic acid (R08620, EC 4.2.1.170). Catalysed by 3-isopropylmalate/(R)-2-methylmalate dehydratase large subunit: leuC.
  2-Oxo-5-methylthiopentanoic acid <=> Homomethionine. 2-Oxo-5-methylthiopentanoic acid + L-Amino acid <=> Homomethionine + 2-Oxo acid (R08622, EC 2.6.1.-). Catalysed by branched-chain amino acid aminotransferase: GYM47_02895, GYM47_03315.
  L-Homocysteine <=> L-Methionine. 5-Methyltetrahydropteroyltri-L-glutamate + L-Homocysteine <=> Tetrahydropteroyltri-L-glutamate + L-Methionine (R04405, EC 2.1.1.14). Catalysed by 5-methyltetrahydropteroyltriglutamate--homocysteine methyltransferase: GYM47_12725, metE (GYM47_14355).
  D-Glycerate <=> 2-Phospho-D-glycerate. D-Glycerate + ATP <=> 2-Phospho-D-glycerate + ADP (R08572, EC 2.7.1.165). Catalysed by glycerate 2-kinase: GYM47_14525.
  2-Phospho-D-glycerate <=> Phosphoenolpyruvate. 2-Phospho-D-glycerate <=> Phosphoenolpyruvate + H2O (R00658, EC 4.2.1.11). Catalysed by enolase 1/2/3: eno (GYM47_03635).
  2-Phospho-D-glycerate <=> 3-Phospho-D-glycerate (R01518, EC 5.4.2.11, 5.4.2.12). Catalysed by 2,3-bisphosphoglycerate-independent phosphoglycerate mutase: GYM47_00185; 2,3-bisphosphoglycerate-dependent phosphoglycerate mutase: GYM47_16725.
  Ammonia <=> L-Glutamine. L-Glutamine + H2O <=> L-Glutamate + Ammonia (R00256, EC 3.5.1.2, 6.3.5.5). Catalysed by glutaminase: GYM47_07135; carbamoyl-phosphate synthase large subunit: carB; carbamoyl-phosphate synthase small subunit: carA.
  L-Proline <=> (S)-1-Pyrroline-5-carboxylate. L-Proline + NAD+ <=> (S)-1-Pyrroline-5-carboxylate + NADH + H+ (R01248, EC 1.5.1.2). Catalysed by pyrroline-5-carboxylate reductase: GYM47_01875.
  L-Proline <=> (S)-1-Pyrroline-5-carboxylate. L-Proline + NADP+ <=> (S)-1-Pyrroline-5-carboxylate + NADPH + H+ (R01251, EC 1.5.1.2). Catalysed by pyrroline-5-carboxylate reductase: GYM47_01875.
  L-Proline <=> (S)-1-Pyrroline-5-carboxylate. L-Proline + Quinone <=> (S)-1-Pyrroline-5-carboxylate + Hydroquinone (R01253, EC 1.5.5.2). Catalysed by RHH-type transcriptional regulator, proline utilization regulon repressor / proline dehydrogenase / delta 1-pyrroline-5-carboxylate dehydrogenase: putA (GYM47_06710).
  ATP + Glycerol <=> ADP + sn-Glycerol 3-phosphate (R00847, EC 2.7.1.30). Catalysed by glycerol kinase: glpK (GYM47_09805).
  Links D-Glyceraldehyde and D-Glycerate. D-Glyceraldehyde + NAD+ + H2O <=> D-Glycerate + NADH + H+ (R01752, EC 1.2.1.3). Catalysed by aldehyde dehydrogenase (NAD+): GYM47_15910.
  CDP-diacylglycerol <=> Phosphatidylserine. CDP-diacylglycerol + L-Serine <=> CMP + Phosphatidylserine (R01800, EC 2.7.8.8). Catalysed by CDP-diacylglycerol---serine O-phosphatidyltransferase: pssA (GYM47_14770).
  Phosphatidylserine <=> Phosphatidylethanolamine. Phosphatidylserine <=> Phosphatidylethanolamine + CO2 (R02055, EC 4.1.1.65). Catalysed by phosphatidylserine decarboxylase: psd (GYM47_10965).
  Phosphatidate <=> CDP-diacylglycerol. CTP + Phosphatidate <=> Diphosphate + CDP-diacylglycerol (R01799, EC 2.7.7.41). Catalysed by phosphatidate cytidylyltransferase: GYM47_02705.
  CDP-diacylglycerol <=> Phosphatidylcholine. CDP-diacylglycerol + Choline <=> CMP + Phosphatidylcholine (R05794, EC 2.7.8.24). Catalysed by phosphatidylcholine synthase: GYM47_15610.
  Phosphatidate <=> 1-Acyl-sn-glycerol 3-phosphate. Phosphatidate + CoA <=> 1-Acyl-sn-glycerol 3-phosphate + Acyl-CoA (R02241, EC 2.3.1.51). Catalysed by 1-acyl-sn-glycerol-3-phosphate acyltransferase: GYM47_00725, GYM47_02425.
  1,2-Diacyl-sn-glycerol <=> Phosphatidate. ATP + 1,2-Diacyl-sn-glycerol <=> ADP + Phosphatidate (R02240, EC 2.7.1.107). Catalysed by diacylglycerol kinase (ATP): GYM47_14425.
  Phosphatidylcholine <=> (9Z,12Z,15Z)-Octadecatrienoic acid. Phosphatidylcholine + H2O <=> 1-Acyl-sn-glycero-3-phosphocholine + (9Z,12Z,15Z)-Octadecatrienoic acid (R07859, EC 3.1.1.4). Catalysed by phospholipase A1/A2: GYM47_06020.
  Phosphatidylcholine <=> (9Z,12Z,15Z)-Octadecatrienoic acid. Phosphatidylcholine + H2O <=> 2-Acyl-sn-glycero-3-phosphocholine + (9Z,12Z,15Z)-Octadecatrienoic acid (R07860, EC 3.1.1.32). Catalysed by phospholipase A1/A2: GYM47_06020.
